PHAs Metabolism in Burkholderia sp. BT03
Subsystem of Burkholderia_sp._BT03_proteins_newids (pranjan77/syncom_tests), a genome-scale metabolic model of Burkholderia sp. BT03. It holds 10 reactions and 2 genes.
The model file names no subsystems; reactions are grouped by the subsystem or pathway that their identifiers have in BiGG, VMH, KEGG or MetaCyc, so a group may be only a fragment of its pathway.

1. 3R  3 Hydroxyacyl CoANADP oxidoreductase (RHACOAR100), EC 1.1.1.36
   3-Oxodecanoyl-CoA + H+ + NADPH ⇌ (R)-Hydroxydecanoyl-CoA + NADP+  (cytosol)

2. 3 hydroxyacyl Coa dehydratase   3R  3 hydroxydecanoyl CoA (RECOAH4)
   (R)-Hydroxydecanoyl-CoA ⇌ Trans-Dec-2-enoyl-CoA + H2O  (cytosol)
   Genes: Burkholderia_sp__BT03_B5Z53_RS49000

3. R  Hydroxyacyl CoANADP oxidoreductase (RHACOAR120)
   3-Oxododecanoyl-CoA + H+ + NADPH ⇌ (R)-3-Hydroxydodecanoyl-CoA + NADP+  (cytosol)

4. 3 hydroxyacyl Coa dehydratase   3R  3 hydroxydodecanoyl CoA (RECOAH5)
   (R)-3-Hydroxydodecanoyl-CoA ⇌ Trans-Dodec-2-enoyl-CoA + H2O  (cytosol)
   Genes: Burkholderia_sp__BT03_B5Z53_RS49000

5. 3R  3 Hydroxyacyl CoANADP oxidoreductase (RHACOAR140), EC 1.1.1.36
   3-Oxotetradecanoyl-CoA + H+ + NADPH ⇌ (R)-3-hydroxytetradecanoyl-coa + NADP+  (cytosol)

6. 3 hydroxyacyl Coa dehydratase   3R  3 hydroxytetradecanoyl CoA (RECOAH6)
   (R)-3-hydroxytetradecanoyl-coa ⇌ H2O + Trans-Tetradec-2-enoyl-CoA  (cytosol)
   Genes: Burkholderia_sp__BT03_B5Z53_RS49000

7. 3R  3 Hydroxyacyl CoANADP oxidoreductase (RHACOAR60), EC 1.1.1.36
   3-Oxohexanoyl-CoA + H+ + NADPH ⇌ (R)-Hydroxyhexanoyl-CoA + NADP+  (cytosol)

8. 3 hydroxyacyl Coa dehydratase   3R  3 hydroxyhexanoyl CoA (RECOAH2)
   (R)-Hydroxyhexanoyl-CoA ⇌ H2O + Trans-Hex-2-enoyl-CoA  (cytosol)
   Genes: Burkholderia_sp__BT03_B5Z53_RS06130 or Burkholderia_sp__BT03_B5Z53_RS49000

9. 3R  3 Hydroxyacyl CoANADP oxidoreductase (RHACOAR80), EC 1.1.1.36
   3-Oxooctanoyl-CoA + H+ + NADPH ⇌ (R)-Hydroxyoctanoyl-CoA + NADP+  (cytosol)

10. 3 hydroxyacyl Coa dehydratase   3R  3 hydroxyoctanoyl CoA (RECOAH3)
   (R)-Hydroxyoctanoyl-CoA ⇌ H2O + Trans-Oct-2-enoyl-CoA  (cytosol)
   Genes: Burkholderia_sp__BT03_B5Z53_RS06130 or Burkholderia_sp__BT03_B5Z53_RS49000